Folate biosynthesis - Streptococcus suis A7 (serotype 2)
KEGG pathway ssf00790
Organism: Streptococcus suis A7 (serotype 2) (Prokaryotes > Bacteria > Bacilli > Streptococcus)
Projected from a reference pathway through KEGG orthologs, so not all of it need apply to this organism.
Class: Metabolism > Metabolism of cofactors and vitamins

[Tetrahydrofolate biosynthesis, GTP => THF (module M00126, partly present)]
1. GTP => Formamidopyrimidine nucleoside triphosphate. GTP + H2O <=> Formamidopyrimidine nucleoside triphosphate (R00428, EC 3.5.4.16). Catalysed by GTP cyclohydrolase IA: folE (SSUA7_1002).
2. Formamidopyrimidine nucleoside triphosphate => 2,5-Diaminopyrimidine nucleoside triphosphate. Formamidopyrimidine nucleoside triphosphate + H2O <=> 2,5-Diaminopyrimidine nucleoside triphosphate + Formate (R05046, EC 3.5.4.16). Catalysed by GTP cyclohydrolase IA: folE.
3. 2,5-Diaminopyrimidine nucleoside triphosphate <=> 2,5-Diamino-6-(5'-triphosphoryl-3',4'-trihydroxy-2'-oxopentyl)-amino-4-oxopyrimidine (R05048, EC 3.5.4.16). Catalysed by GTP cyclohydrolase IA: folE.
4. 2,5-Diamino-6-(5'-triphosphoryl-3',4'-trihydroxy-2'-oxopentyl)-amino-4-oxopyrimidine => 7,8-Dihydroneopterin 3'-triphosphate. 7,8-Dihydroneopterin 3'-triphosphate + H2O <=> 2,5-Diamino-6-(5'-triphosphoryl-3',4'-trihydroxy-2'-oxopentyl)-amino-4-oxopyrimidine (R04639, EC 3.5.4.16). Catalysed by GTP cyclohydrolase IA: folE.
5. 7,8-Dihydroneopterin 3'-triphosphate => Dihydroneopterin phosphate. Reaction R04638. No gene is listed for this step.
6. Dihydroneopterin phosphate => 7,8-Dihydroneopterin. Reaction R04621. No gene is listed for this step.
7. 7,8-Dihydroneopterin => 6-(Hydroxymethyl)-7,8-dihydropterin. 7,8-Dihydroneopterin <=> Glycolaldehyde + 6-(Hydroxymethyl)-7,8-dihydropterin (R03504, EC 4.1.2.25). Catalysed by 7,8-dihydroneopterin aldolase/epimerase/oxygenase: SSUA7_1000.
8. 6-(Hydroxymethyl)-7,8-dihydropterin => 6-Hydroxymethyl-7,8-dihydropterin diphosphate. ATP + 6-(Hydroxymethyl)-7,8-dihydropterin <=> AMP + 6-Hydroxymethyl-7,8-dihydropterin diphosphate (R03503, EC 2.7.6.3). Catalysed by 2-amino-4-hydroxy-6-hydroxymethyldihydropteridine diphosphokinase: SSUA7_0999.
9. From the product of step 7: 6-(Hydroxymethyl)-7,8-dihydropterin => Dihydropteroate. 6-(Hydroxymethyl)-7,8-dihydropterin + 4-Aminobenzoate <=> Dihydropteroate + H2O (R03066, EC 2.5.1.15). Catalysed by dihydropteroate synthase: SSUA7_1001.
10. From the product of step 8: 6-Hydroxymethyl-7,8-dihydropterin diphosphate => Dihydropteroate. 6-Hydroxymethyl-7,8-dihydropterin diphosphate + 4-Aminobenzoate <=> Diphosphate + Dihydropteroate (R03067, EC 2.5.1.15). Catalysed by dihydropteroate synthase: SSUA7_1001.
11. Dihydropteroate => Dihydrofolate. ATP + Dihydropteroate + L-Glutamate <=> ADP + Orthophosphate + Dihydrofolate (R02237, EC 6.3.2.12, 6.3.2.17). Catalysed by dihydrofolate synthase / folylpolyglutamate synthase: SSUA7_0053, SSUA7_0133.
12. Dihydrofolate <=> Tetrahydrofolate. Tetrahydrofolate + NAD+ <=> Dihydrofolate + NADH + H+ (R00936, EC 1.5.1.3). Catalysed by dihydrofolate reductase: SSUA7_0775. Alternatively: Tetrahydrofolate + NADP+ <=> Dihydrofolate + NADPH + H+ (R00939, EC 1.5.1.3). Catalysed by dihydrofolate reductase: SSUA7_0775.

[Further reactions]
  7,8-Dihydroneopterin => 7,8-Dihydroxanthopterin. 7,8-Dihydroneopterin + Oxygen <=> 7,8-Dihydroxanthopterin + Formate + Glycolaldehyde (R11037, EC 1.13.11.81). Catalysed by 7,8-dihydroneopterin aldolase/epimerase/oxygenase: SSUA7_1000.
  7,8-Dihydroneopterin <=> 7,8-Dihydromonapterin (R11073, EC 5.1.99.8). Catalysed by 7,8-dihydroneopterin aldolase/epimerase/oxygenase: SSUA7_1000.
  Dihydrofolate <=> Folate. Dihydrofolate + NAD+ <=> Folate + NADH + H+ (R02235, EC 1.5.1.3). Catalysed by dihydrofolate reductase: SSUA7_0775.
  Folate => Tetrahydrofolate. Tetrahydrofolate + 2 NAD+ <=> Folate + 2 NADH + 2 H+ (R00937, EC 1.5.1.3). Catalysed by dihydrofolate reductase: SSUA7_0775.
  Tetrahydrofolate <=> THF-L-glutamate. ATP + Tetrahydrofolate + L-Glutamate <=> ADP + Orthophosphate + THF-L-glutamate (R00942, EC 6.3.2.17). Catalysed by dihydrofolate synthase / folylpolyglutamate synthase: SSUA7_0053, SSUA7_0133.
  Folate => Tetrahydrofolate. Tetrahydrofolate + 2 NADP+ <=> Folate + 2 NADPH + 2 H+ (R00940, EC 1.5.1.3). Catalysed by dihydrofolate reductase: SSUA7_0775.
  Dihydrofolate <=> Folate. Dihydrofolate + NADP+ <=> Folate + NADPH + H+ (R02236, EC 1.5.1.3). Catalysed by dihydrofolate reductase: SSUA7_0775.
  7,8-Dihydrobiopterin => Tetrahydrobiopterin. Tetrahydrobiopterin + NADP+ <=> 7,8-Dihydrobiopterin + NADPH + H+ (R11765, EC 1.5.1.3). Catalysed by dihydrofolate reductase: SSUA7_0775.
  THF-polyglutamate <=> THF-polyglutamate. ATP + THF-polyglutamate(n) + L-Glutamate <=> ADP + Orthophosphate + THF-polyglutamate(n+1) (R04241, EC 6.3.2.17). Catalysed by dihydrofolate synthase / folylpolyglutamate synthase: SSUA7_0053, SSUA7_0133.

[Compounds on the reference map, across all species]
GTP; Tetrahydrofolate; 5-Phospho-alpha-D-ribose 1-diphosphate; 4-Hydroxybenzoate; Chorismate; Glycolaldehyde; Dihydrobiopterin; Tetrahydrobiopterin; Dihydrofolate; Folate; 4-Aminobenzoate; Sepiapterin; Dihydropteroate; 5,6,7,8-Tetrahydromethanopterin; 6-(Hydroxymethyl)-7,8-dihydropterin; 2,5-Diamino-6-(5-phospho-D-ribosylamino)pyrimidin-4(3H)-one; Pyrimidodiazepine; 7,8-Dihydrobiopterin; THF-polyglutamate; 6-Pyruvoyltetrahydropterin; 6-Lactoyl-5,6,7,8-tetrahydropterin; 6-Hydroxymethyl-7,8-dihydropterin diphosphate; 7,8-Dihydroneopterin; 7,8-Dihydroneopterin 3'-triphosphate; Formamidopyrimidine nucleoside triphosphate; 2,5-Diaminopyrimidine nucleoside triphosphate; Molybdopterin; Dihydroneopterin phosphate; Neopterin; 7,8-Dihydromethanopterin; 2,5-Diamino-6-(5'-triphosphoryl-3',4'-trihydroxy-2'-oxopentyl)-amino-4-oxopyrimidine; Biopterin; THF-L-glutamate; 4-Amino-4-deoxychorismate; 4a-Hydroxytetrahydrobiopterin; 7-Cyano-7-carbaguanine; 7-Aminomethyl-7-carbaguanine; Molybdoenzyme molybdenum cofactor; Precursor Z; Tetrahydrosarcinapterin; Adenylated molybdopterin; Guanylyl molybdenum cofactor; 6-Carboxy-5,6,7,8-tetrahydropterin; 7-Carboxy-7-carbaguanine; L-threo-Tetrahydrobiopterin; 4-(beta-D-Ribofuranosyl)aniline 5'-phosphate; N-[(7,8-Dihydropterin-6-yl)methyl]-4-(beta-D-ribofuranosyl)aniline 5'-phosphate; 7,8-Dihydroneopterin 2'-phosphate; 7,8-Dihydroneopterin 2',3'-cyclic phosphate; 5,6,7,8-Tetrahydromonapterin; 7,8-Dihydromonapterin; 7,8-Dihydroxanthopterin; 7,8-Dihydromonapterin 3'-triphosphate; 4-(beta-D-Ribofuranosyl)phenol 5'-phosphate; (8S)-3',8-Cyclo-7,8-dihydroguanosine 5'-triphosphate; Cytidylyl molybdenum cofactor; Thio-molybdenum cofactor; 6-(1'-Hydroxy-2'-oxopropyl)-tetrahydropterin

[Related pathways]
  Purine metabolism; Phenylalanine, tyrosine and tryptophan biosynthesis; One carbon pool by folate; Methane metabolism
